Cardiolipin Biosynthesis CL(i-13:0/18:2(9Z,11Z)/18:2(9Z,11Z)/19:0) (SMP0242158)

Organism: Homo sapiens
Category: Metabolite Pathway / Metabolic

Description
Cardiolipin (CL) is an important component of the inner mitochondrial membrane where it constitutes about 20% of the total lipid composition. It is essential for the optimal function of numerous enzymes that are involved in mitochondrial energy metabolism (Wikipedia). Cardiolipin biosynthesis occurs mainly in the mitochondria, but there also exists an alternative synthesis route for CDP-diacylglycerol that takes place in the endoplasmic reticulum. This second route may supplement this pathway. All membrane-localized enzymes are coloured dark green in the image. First, dihydroxyacetone phosphate (or glycerone phosphate) from glycolysis is used by the cytosolic enzyme glycerol-3-phosphate dehydrogenase [NAD(+)] to synthesize sn-glycerol 3-phosphate. Second, the mitochondrial outer membrane enzyme glycerol-3-phosphate acyltransferase esterifies an acyl-group to the sn-1 position of sn-glycerol 3-phosphate to form 1-acyl-sn-glycerol 3-phosphate (lysophosphatidic acid or LPA). Third, the enzyme 1-acyl-sn-glycerol-3-phosphate acyltransferase converts LPA into phosphatidic acid (PA or 1,2-diacyl-sn-glycerol 3-phosphate) by esterifying an acyl-group to the sn-2 position of the glycerol backbone. PA is then transferred to the inner mitochondrial membrane to continue cardiolipin synthesis. Fourth, magnesium-dependent phosphatidate cytidylyltransferase catalyzes the conversion of PA into CDP-diacylglycerol. Fifth, CDP-diacylglycerol--glycerol-3-phosphate 3-phosphatidyltransferase synthesizes phosphatidylglycerophosphate (PGP). Sixth, phosphatidylglycerophosphatase and protein-tyrosine phosphatase dephosphorylates PGP to form phosphatidylglycerol (PG). Last, cardiolipin synthase catalyzes the synthesis of cardiolipin by transferring a phosphatidyl group from a second CDP-diacylglycerol to PG. It requires a divalent metal cation cofactor.

Reactions among these elements
1. Dihydroxyacetone phosphate + NADH => Glycerol 3-phosphate + NAD; catalysed by Glycerol-3-phosphate dehydrogenase [NAD(+)], cytoplasmic (GPD1)
2. Isotridecanoyl-CoA + Glycerol 3-phosphate => Coenzyme A + LysoPA(i-13:0/0:0); catalysed by Glycerol-3-phosphate acyltransferase (GPAM)
3. LysoPA(i-13:0/0:0) + (9Z,11Z)-Octadecadienoyl-CoA => PA(i-13:0/18:2(9Z,11Z)) + Coenzyme A; catalysed by 1-Acyl-sn-glycerol-3-phosphate acyltransferase epsilon (AGPAT5)
4. Cytidine triphosphate + PA(i-13:0/18:2(9Z,11Z)) => Pyrophosphate + CDP-DG(i-13:0/18:2(9Z,11Z)); catalysed by Phosphatidate cytidylyltransferase 2 (CDS2)
5. CDP-DG(i-13:0/18:2(9Z,11Z)) + Glycerol 3-phosphate => PGP(i-13:0/18:2(9Z,11Z)) + Cytidine monophosphate; catalysed by CDP-diacylglycerol--glycerol-3-phosphate 3-phosphatidyltransferase, mitochondrial (PGS1)

Proteins
Glycerol-3-phosphate dehydrogenase [NAD(+)], cytoplasmic (GPD1, P21695); 1-Acyl-sn-glycerol-3-phosphate acyltransferase epsilon (AGPAT5, Q9NUQ2); Phosphatidate cytidylyltransferase 2 (CDS2, O95674); CDP-diacylglycerol--glycerol-3-phosphate 3-phosphatidyltransferase, mitochondrial (PGS1, Q32NB8); Phosphatidylglycerophosphatase and protein-tyrosine phosphatase 1 (PTPMT1, Q8WUK0); Cardiolipin synthase (CRLS1, Q9UJA2); Glycerol-3-phosphate acyltransferase

Genes in the diagram
GPAM

Metabolites
(9Z,11Z)-Octadecadienoyl-CoA; CDP-DG(i-13:0/18:2(9Z,11Z)); Coenzyme A; Cytidine monophosphate; Cytidine triphosphate; Dihydroxyacetone phosphate; Glycerol 3-phosphate; Hydrogen Ion; Isotridecanoyl-CoA; LysoPA(i-13:0/0:0); NAD; NADH; PA(i-13:0/18:2(9Z,11Z)); PG(16:0/16:0); PGP(i-13:0/18:2(9Z,11Z)); Phosphate; Pyrophosphate; Water

References
PMID 16678169, PMID 21173190, PMID 22409430, PMID 18238778, PMID 16460752, PMID 24549054, PMID 7772607, PMID 14702039, PMID 17974005